One subsystem of Lactobacillus crispatus FB049-03 (Tjmoutinho/Lactobacillus), a genome-scale metabolic model of Lactobacillus crispatus: 7 reactions and 4 genes.
The model file names no subsystems; reactions are grouped by the subsystem or pathway that their identifiers have in BiGG, VMH, KEGG or MetaCyc, so a group may be only a fragment of its pathway.

1. UDP-N-acetylmuramoyl-L-alanyl-D-glutamate:L-lysine gamma-ligase (ADP-forming), EC 6.3.2.7
   ATP + L-Lysine + UDP-N-acetylmuramoyl-L-alanyl-D-glutamate <-> ADP + Phosphate + H+ + UDP-N-acetylmuramoyl-L-alanyl-D-glutamyl-L-lysine  (cytosol)
   Genes: 883094_._3_._peg_._1545

2. Undecaprenyl-diphosphate phosphohydrolase, EC 3.6.1.27
   H2O + Bactoprenyl diphosphate -> Phosphate + 2 H+ + Undecaprenylphosphate  (cytosol)

3. UDPMurAc(oyl-L-Ala-D-gamma-Glu-L-Lys-D-Ala-D-Ala):undecaprenyl-phosphate phospho-N-acetylmuramoyl-pentapeptide-transferase, EC 2.7.8.13
   Undecaprenylphosphate + UDPMurAc(oyl-L-Ala-D-gamma-Glu-L-Lys-D-Ala-D-Ala) <-> UMP + MurAc(oyl-L-Ala-D-gamma-Glu-L-Lys-D-Ala-D-Ala)-diphospho- undecaprenol  (cytosol)
   Genes: 883094_._3_._peg_._135

4. UDP-N-acetylmuramoyl-L-alanyl-gamma-D-glutamyl-meso-2,6-diaminopimeloyl-D-alanyl-D-alanine:undecaprenyl-phosphate phospho-N-acetylmuramoyl-pentapeptide-transferase, EC 2.7.8.13
   Undecaprenylphosphate + UDP-N-acetylmuramoyl-L-alanyl-D-glutamyl-6-carboxy-L-lysyl-D-alanyl- D-alanine <-> UMP + Undecaprenyl-diphospho-N-acetylmuramoyl-L-alanyl-D-glutamyl-meso-2-6-diaminopimeloyl-D-alanyl-D-alanine  (cytosol)
   Genes: 883094_._3_._peg_._135

5. UDP-N-acetyl-D-glucosamine:undecaprenyl-diphospho-N-acetylmuramoyl-L-alanyl-gamma-D-glutamyl-meso-2,6-diaminopimeloyl-D-alanyl-D-alanine 4-beta-N-acetylglucosaminlytransferase, EC 2.4.1.227
   UDP-N-acetylglucosamine + Undecaprenyl-diphospho-N-acetylmuramoyl-L-alanyl-D-glutamyl-meso-2-6-diaminopimeloyl-D-alanyl-D-alanine <-> UDP + Undecaprenyl-diphospho-N-acetylmuramoyl--N-acetylglucosamine-L-ala-D-glu-meso-2-6-diaminopimeloyl-D-ala-D-ala  (cytosol)
   Genes: 883094_._3_._peg_._133

6. UDP-N-acetyl-D-glucosamine:N-acetyl-alpha-D-muramyl(oyl-L-Ala-gamma-D-Glu-L-Lys-D-Ala-D-Ala)-diphosphoundecaprenol 4-beta-N-acetylglucosaminlytransferase, EC 2.4.1.227
   UDP-N-acetylglucosamine + MurAc(oyl-L-Ala-D-gamma-Glu-L-Lys-D-Ala-D-Ala)-diphospho- undecaprenol <-> UDP + Undecaprenyl-diphospho-N-acetylmuramoyl-(N-acetylglucosamine)-L-alanyl-gamma-D-glutamyl-L-lysyl-D-alanyl-D-alanine  (cytosol)
   Genes: 883094_._3_._peg_._133

7. Undecaprenyl-diphospho-N-acetylmuramoyl-(N-acetylglucosamine)-L-alanyl-gamma-D-glutamyl-L-lysyl-D-alanyl-D-alanine:ammonia ligase (ADP-forming), EC 6.3.5.-
   ATP + NH3 + Undecaprenyl-diphospho-N-acetylmuramoyl-(N-acetylglucosamine)-L-alanyl-gamma-D-glutamyl-L-lysyl-D-alanyl-D-alanine -> ADP + Phosphate + H+ + Undecaprenyl-diphospho-N-acetylmuramoyl-(N-acetylglucosamine)-L-alanyl-D-isoglutaminyl-L-lysyl-D-alanyl-D-alanine  (cytosol)
   Genes: 883094_._3_._peg_._1551

Subsystem: Peptidoglycan biosynthesis